Bacteroides thetaiotaomicron 7330 (maitevs/proyecto_redes), a genome-scale metabolic model of Bacteroides thetaiotaomicron: subsystems with one or two reactions
The model file names no subsystems; reactions are grouped by the subsystem or pathway that their identifiers have in BiGG, VMH, KEGG or MetaCyc, so a group may be only a fragment of its pathway.

1. N-Acetylglucosamine Kinase, EC 2.7.1.59
   N-acetyl-D-glucosamine + ATP-energy -> N-acetyl-D-glucosamine 6-phosphate(2-) + ADP + H+  (cytosol)
Subsystem: Murein Recycling

1. Methylglyoxal Synthase, EC 4.2.3.3
   Dihydroxyacetone phosphate -> Methylglyoxal + phosphate  (cytosol)
   Genes: Bacteroides_thetaiotaomicron_7330__.RAST.CDS.1697 or Bacteroides_thetaiotaomicron_7330__.RAST.CDS.906
2. Lactoylglutathione Lyase, EC 4.4.1.5
   Reduced glutathione + Methylglyoxal -> (R)-S-lactoylglutathionate(1-)  (cytosol)
   Genes: Bacteroides_thetaiotaomicron_7330__.RAST.CDS.1522
Subsystem: Methylglyoxal Metabolism

1. Sulfate Adenylyltransferase, EC 2.7.7.4
   ATP-energy + H+ + Sulfate -> 5-adenylyl sulfate(2-) + Diphosphate  (cytosol)
   Genes: Bacteroides_thetaiotaomicron_7330__.RAST.CDS.3055 or Bacteroides_thetaiotaomicron_7330__.RAST.CDS.3054
Subsystem: Nucleotides

1. Urik3, EC 2.7.1.48
   ITP(3-) + Uridine -> H+ + IDP(3-) + UMP  (cytosol)
   Genes: Bacteroides_thetaiotaomicron_7330__.RAST.CDS.3273 or Bacteroides_thetaiotaomicron_7330__.RAST.CDS.4527
2. DCMP Deaminase, EC 3.5.4.12
   DCMP + H+ + H2O <-> DUMP + Ammonium  (cytosol)
   Genes: Bacteroides_thetaiotaomicron_7330__.RAST.CDS.3959
Subsystem: Pyrimidine metabolism

1. Adenosyl cobinamide kinase (GTP)
   Adenosyl cobinamide + GTP -> Adenosyl cobinamide phosphate + GDP + H+  (cytosol)
Subsystem: Vitamin B12 metabolism

1. Cob(I)yrinic acid a,c-diamide adenosyltransferase, EC 2.5.1.17
   ATP-energy + Cob(I)yrinate a,c diamide + H+ -> Adenosyl cobyrinate diamide + Triphosphate(5-)  (cytosol)
   Genes: Bacteroides_thetaiotaomicron_7330__.RAST.CDS.4152
2. Ferroxidase, EC 1.16.3.1
   4 Fe2+ + 4 H+ + O2 -> 4 Fe3+ + 2 H2O  (cytosol)
   Genes: Bacteroides_thetaiotaomicron_7330__.RAST.CDS.3364
Subsystem: Porphyrin and chlorophyll metabolism

1. Phosphoribosylglycinamide synthetase
   ATP-energy + Glycine + 5-Phospho-beta-D-ribosylamine -> ADP + N1-(5-Phospho-D-ribosyl)glycinamide + H+ + phosphate  (cytosol)
   Genes: Bacteroides_thetaiotaomicron_7330__.RAST.CDS.5202
2. Phosphoribosylglycinamide formyltransferase, irreversible
   10-Formyltetrahydrofolate + N1-(5-Phospho-D-ribosyl)glycinamide -> N2-Formyl-N1-(5-phospho-D-ribosyl)glycinamide + H+ + 5,6,7,8-Tetrahydrofolate  (cytosol)
   Genes: Bacteroides_thetaiotaomicron_7330__.RAST.CDS.5087
Subsystem: Purine synthesis

1. 2-oxoisovalerate dehydrogenase (acylating; 4-methyl-2-oxopentaoate), EC 1.2.1, 1.2.1.25
   4-methyl-2-oxopentanoate + CoA + NAD+ <-> CO2 + Isovaleryl-CoA + NADH  (cytosol)
2. 2-oxoisovalerate dehydrogenase (acylating; 3-methyl-2-oxopentanoate), EC 1.2.1, 1.2.1.25
   3-methyl-2-oxopentanoate + CoA + NAD+ -> (R)2-methylbutyrylCoA + CO2 + NADH  (cytosol)
Subsystem: Valine, leucine and isoleucine degradation

1. Pyruvate,phosphate dikinase., EC 2.7.9.1
   ATP-energy + phosphate + Pyruvate -> AMP + H+ + Phosphoenolpyruvate + Diphosphate  (cytosol)
   Genes: Bacteroides_thetaiotaomicron_7330__.RAST.CDS.2236
2. Inositol 2 dehydrogenase, EC 1.1.1.18
   Myo-inositol + NAD+ -> 2-Inosose + H+ + NADH  (cytosol)
   Genes: Bacteroides_thetaiotaomicron_7330__.RAST.CDS.4842
Subsystem: Central Metabolism

1. Pyruvatethiamin diphosphate acetaldehydetransferase
   H+ + Pyruvate + Thiamine diphosphate -> CO2 + Hydroxy ethyl Thiamin diphosphate  (cytosol)
   Genes: Bacteroides_thetaiotaomicron_7330__.RAST.CDS.986 and Bacteroides_thetaiotaomicron_7330__.RAST.CDS.987
Subsystem: Energy Production and Conversion

1. 2-Acetolactate pyruvate-lyase (carboxylating), EC 2.2.1.6
   (S)-2-Acetolactate + Thiamine diphosphate <-> Hydroxy ethyl Thiamin diphosphate + Pyruvate  (cytosol)
   Genes: Bacteroides_thetaiotaomicron_7330__.RAST.CDS.987 and Bacteroides_thetaiotaomicron_7330__.RAST.CDS.986
2. Pyridoxine biosynthesis glutamine amidotransferase
   Glyceraldehyde 3-phosphate + L-glutamine + D-ribulose 5-phosphate(2-) -> L-glutamate + H+ + 3 H2O + phosphate + Pyridoxal 5-phosphate  (cytosol)
Subsystem: Amino Acid Metabolism

1. Hexosaminidase, EC 3.2.1.52
   N,N-diacetylchitobiose + H2O <-> 2 N-acetyl-D-glucosamine  (cytosol)
   Genes: Bacteroides_thetaiotaomicron_7330__.RAST.CDS.3821 or Bacteroides_thetaiotaomicron_7330__.RAST.CDS.457 or Bacteroides_thetaiotaomicron_7330__.RAST.CDS.2991 or Bacteroides_thetaiotaomicron_7330__.RAST.CDS.1862 or Bacteroides_thetaiotaomicron_7330__.RAST.CDS.1476 or Bacteroides_thetaiotaomicron_7330__.RAST.CDS.2744 or Bacteroides_thetaiotaomicron_7330__.RAST.CDS.4431 or Bacteroides_thetaiotaomicron_7330__.RAST.CDS.3878 or Bacteroides_thetaiotaomicron_7330__.RAST.CDS.2992 or Bacteroides_thetaiotaomicron_7330__.RAST.CDS.4825 or Bacteroides_thetaiotaomicron_7330__.RAST.CDS.2072 or Bacteroides_thetaiotaomicron_7330__.RAST.CDS.1470
2. UDP-N-Acetylglucosamine 4-Epimerase, EC 5.1.3.2, 5.1.3.7
   UDP-N-acetyl-alpha-D-glucosamine(2-) <-> UDP-N-acetyl-D-galactosamine(2-)  (cytosol)
   Genes: Bacteroides_thetaiotaomicron_7330__.RAST.CDS.2194 or Bacteroides_thetaiotaomicron_7330__.RAST.CDS.2212
Subsystem: Aminosugars metabolism

1. Glycine cleavage complex, EC 2.1.2.10
   S-Aminomethyldihydrolipoylprotein + 5,6,7,8-Tetrahydrofolate -> Dihydrolipolprotein + 5,10-Methylenetetrahydrofolate + Ammonium  (cytosol)
   Genes: Bacteroides_thetaiotaomicron_7330__.RAST.CDS.3493 and Bacteroides_thetaiotaomicron_7330__.RAST.CDS.4519
Subsystem: One carbon pool by folate

1. Guanosine ribohydrolase, EC 3.2.2.1, 3.2.2.8
   Guanosine + H2O -> Guanine + D-ribose  (cytosol)
   Genes: Bacteroides_thetaiotaomicron_7330__.RAST.CDS.276
2. Nucleoside-Diphosphate Kinase (ATP:IDP), EC 2.7.4.6
   ATP-energy + IDP(3-) <-> ADP + ITP(3-)  (cytosol)
   Genes: Bacteroides_thetaiotaomicron_7330__.RAST.CDS.524
Subsystem: Purine metabolism

1. Histidinol-phosphate aminotransferase (EC 2.6.1.9)
   2-Oxoglutarate + L-Histidinol phosphate <-> L-glutamate + 3-(Imidazol-4-yl)-2-oxopropyl phosphate  (cytosol)
   Genes: Bacteroides_thetaiotaomicron_7330__.RAST.CDS.3255 and unknown gene
Subsystem: Amino acids and related molecules

1. Pyruvate dehydrogenase (dihydrolipoamide) reversible, EC 2.3.1.12, 2.3.1.168
   S-Acetyldihydrolipoamide + CoA <-> Acetyl-CoA + Dihydrolipoamide  (cytosol)
   Genes: Bacteroides_thetaiotaomicron_7330__.RAST.CDS.3158
Subsystem: Gluconeogenesis

1. 2-succinyl-5-enolpyruvyl-6-hydroxy-3-cyclohexene-1-carboxylic-acid synthase
   2-Oxoglutarate + H+ + Isochorismate -> 2-Succinyl-5-enolpyruvyl-6-hydroxy-3-cyclohexene-1-carboxylate + CO2  (cytosol)
   Genes: Bacteroides_thetaiotaomicron_7330__.RAST.CDS.3380
Subsystem: Ubiquinone and other terpenoid-quinone biosynthesis

1. Amidase, EC 3.5.1.4
   Acetamide + H2O -> Acetate + Ammonium  (cytosol)
   Genes: Bacteroides_thetaiotaomicron_7330__.RAST.CDS.2584
Subsystem: Other Amino Acid Metabolism

1. Acylamide aminohydrolase
   Benzamide + H2O -> Benzoate + Ammonium  (cytosol)
   Genes: Bacteroides_thetaiotaomicron_7330__.RAST.CDS.2584
2. 4-Nitrophenyl phosphate phosphohydrolase
   H2O + 4-nitrophenyl phosphate(2-) -> H+ + phosphate + 4-nitrophenolate  (cytosol)
   Genes: Bacteroides_thetaiotaomicron_7330__.RAST.CDS.4722 or Bacteroides_thetaiotaomicron_7330__.RAST.CDS.3852
Subsystem: Aminobenzoate degradation

1. Phosphoribosylanthranilate isomerase, EC 5.3.1.24
   N-(5-Phospho-D-ribosyl)anthranilate <-> 1-(2-Carboxyphenylamino)-1-deoxy-D-ribulose 5-phosphate  (cytosol)
   Genes: Bacteroides_thetaiotaomicron_7330__.RAST.CDS.2098
2. Anthranilate synthase 2, EC 4.1.3.27
   Chorismate + Ammonium -> Anthranilate + H+ + H2O + Pyruvate  (cytosol)
   Genes: Bacteroides_thetaiotaomicron_7330__.RAST.CDS.2101 and Bacteroides_thetaiotaomicron_7330__.RAST.CDS.2102
Subsystem: Phenylalanine, tyrosine and tryptophan biosynthesis

1. Arginase, EC 3.5.3.1
   L-arginine + H2O -> L-Ornithine + Urea  (cytosol)
   Genes: Bacteroides_thetaiotaomicron_7330__.RAST.CDS.1696 or Bacteroides_thetaiotaomicron_7330__.RAST.CDS.738
Subsystem: Urea cycle/amino group metabolism

1. 2-dehydro-3-deoxy-phosphogluconate aldolase, EC 4.1.3.16, 4.1.3.42
   4-hydroxy-2-oxoglutarate(2-) <-> Glyoxylate + Pyruvate  (cytosol)
   Genes: Bacteroides_thetaiotaomicron_7330__.RAST.CDS.2054 and Bacteroides_thetaiotaomicron_7330__.RAST.CDS.2054
Subsystem: Glyoxylate and dicarboxylate metabolism

1. Dihydroneopterin aldolase
   Dihydroneopterin -> 2-Amino-4-hydroxy-6-hydroxymethyl-7,8-dihydropteridine + Glycolaldehyde  (cytosol)
   Genes: Bacteroides_thetaiotaomicron_7330__.RAST.CDS.907
2. Dihydropteroate synthase
   2-Amino-4-hydroxy-6-hydroxymethyl-7,8-dihydropteridine + 4-Aminobenzoate -> Dihydropteroate + H2O  (cytosol)
   Genes: Bacteroides_thetaiotaomicron_7330__.RAST.CDS.4779
Subsystem: Folate biosynthesis

1. GTP cyclohydrolase II
   GTP + 3 H2O -> 2,5-Diamino-6-hydroxy-4-(5-phosphoribosylamino)-pyrimidine + Formate + 2 H+ + Diphosphate  (cytosol)
   Genes: Bacteroides_thetaiotaomicron_7330__.RAST.CDS.677
2. Diaminohydroxyphosphoribosylaminopyrimidine deaminase
   2,5-Diamino-6-hydroxy-4-(5-phosphoribosylamino)-pyrimidine + H+ + H2O -> 5-Amino-6-(5-phosphoribosylamino)uracil + Ammonium  (cytosol)
   Genes: Bacteroides_thetaiotaomicron_7330__.RAST.CDS.4702 and Bacteroides_thetaiotaomicron_7330__.RAST.CDS.4702
Subsystem: Riboflavin metabolism

1. Ferrochelatase, Cytosol
   Fe2+ + Protoporphyrin -> 2 H+ + Protoheme  (cytosol)
Subsystem: Heme synthesis

1. Farnesyltranstransferase, EC 2.5.1.29
   Farnesyl diphosphate + Isopentenyl diphosphate -> 2-trans,6-trans,10-trans-geranylgeranyl diphosphate(3-) + Diphosphate  (cytosol)
   Genes: Bacteroides_thetaiotaomicron_7330__.RAST.CDS.1007
Subsystem: Cholesterol metabolism

1. Farnesyltranstransferase (Trans, Trans, Cis-Geranylgeranyl Diphosphate-Generating), EC 2.5.1.-
   Farnesyl diphosphate + Isopentenyl diphosphate -> Diphosphate + Trans,trans,cis-geranylgeranyl diphosphate  (cytosol)
   Genes: Bacteroides_thetaiotaomicron_7330__.RAST.CDS.4704 or Bacteroides_thetaiotaomicron_7330__.RAST.CDS.5193
Subsystem: N-Glycan biosynthesis

1. Glutamine synthetase (uaagmda), EC 6.3.1.2
   ATP-energy + Ammonium + Undecaprenyl-diphospho-N-acetylmuramoyl-(N-acetylglucosamine)-L-ala-D-glu-meso-2,6-diaminopimeloyl-D-ala-D-ala -> ADP + H+ + phosphate + Undecaprenyl-diphospho-N-acetylmuramoyl-(N-acetylglucosamine)-L-alanyl-D-glutaminyl-meso-2,6-diaminopimeloyl-D-alanyl-D-alanine  (cytosol)
   Genes: Bacteroides_thetaiotaomicron_7330__.RAST.CDS.2488
Subsystem: Peptidoglycan biosynthesis

1. Hydrolysis of Glycylphenylalanine, EC 3.4.11.2, 3.4.13
   Glycylphenylalanine + H2O <-> Glycine + L-phenylalanine  (cytosol)
   Genes: (Bacteroides_thetaiotaomicron_7330__.RAST.CDS.2230 or Bacteroides_thetaiotaomicron_7330__.RAST.CDS.386) or (Bacteroides_thetaiotaomicron_7330__.RAST.CDS.4307 or Bacteroides_thetaiotaomicron_7330__.RAST.CDS.1482)
Subsystem: Alternate Carbon and Nitrogen source, Dipeptide Metabolism

1. Carboxylic Acid Dissociation
   CO2 + H2O <-> H+ + Bicarbonate  (cytosol)
   Genes: Bacteroides_thetaiotaomicron_7330__.RAST.CDS.1368
Subsystem: Nitrogen metabolism

1. Trans-hexaprenyltranstransferase, EC 2.5.1.-
   All-trans-Hexaprenyl diphosphate + Isopentenyl diphosphate -> All-trans-Heptaprenyl diphosphate + Diphosphate  (cytosol)
Subsystem: Teichoic acid biosynthesis

1. NAD kinase (dTTP), EC 2.7.1.23
   DTTP + NAD+ -> DTDP + H+ + NADP+  (cytosol)
   Genes: Bacteroides_thetaiotaomicron_7330__.RAST.CDS.516
Subsystem: Nucleotides and nucleic acids

1. Orotidine-5'-phosphate pyrophosphate phosphoribosyltransferase
   Orotate + 5-Phospho-alpha-D-ribose 1-diphosphate -> Orotidine 5-phosphate + Diphosphate  (cytosol)
   Genes: Bacteroides_thetaiotaomicron_7330__.RAST.CDS.4699
Subsystem: Pyrimidine synthesis

1. Phosphopantothenate-Cysteine Ligase, EC 6.3.2, 6.3.2.5
   D-4-Phosphopantothenate + ATP-energy + L-cysteine -> N-((R)-4-Phosphopantothenoyl)-L-cysteine + AMP + H+ + Diphosphate  (cytosol)
   Genes: Bacteroides_thetaiotaomicron_7330__.RAST.CDS.1930
Subsystem: CoA Biosynthesis

1. Superoxide Dismutase, EC 1.15.1.1
   2 H+ + 2 Superoxide -> Hydrogen peroxide + O2  (cytosol)
   Genes: Bacteroides_thetaiotaomicron_7330__.RAST.CDS.2317
2. Hydrogen-Peroxide:Hydrogen-Peroxide Oxidoreductase Ec:1.11.1.6
   2 Hydrogen peroxide -> 2 H2O + O2  (cytosol)
   Genes: Bacteroides_thetaiotaomicron_7330__.RAST.CDS.1100
Subsystem: ROS Detoxification

1. Hydrogen peroxide reductase (thioredoxin), EC 1.11.1.15, 1.11.1.16
   Hydrogen peroxide + Reduced thioredoxin -> 2 H2O + Oxidized thioredoxin  (cytosol)
   Genes: Bacteroides_thetaiotaomicron_7330__.RAST.CDS.1824 or Bacteroides_thetaiotaomicron_7330__.RAST.CDS.3237 or Bacteroides_thetaiotaomicron_7330__.RAST.CDS.1123 or Bacteroides_thetaiotaomicron_7330__.RAST.CDS.826 or Bacteroides_thetaiotaomicron_7330__.RAST.CDS.2342
Subsystem: Cofactor and Prosthetic Group Metabolism

1. Thiamin Pyrophosphokinase (Ec 2.7.6.2)
   ATP-energy + Thiamin -> AMP + H+ + Thiamine diphosphate  (cytosol)
   Genes: Bacteroides_thetaiotaomicron_7330__.RAST.CDS.698
2. 4-amino-5-hydroxymethyl-2-methylpyrimidine synthetase
   5-amino-1-(5-phospho-D-ribosyl)imidazole + H2O -> 4-Amino-5-hydroxymethyl-2-methylpyrimidine + Glycolaldehyde + 0.5 O2 + phosphate  (cytosol)
   Genes: Bacteroides_thetaiotaomicron_7330__.RAST.CDS.2312
Subsystem: Thiamine metabolism

1. Thioredoxin reductase (EC 1.8.1.9)
   H+ + NADPH + Oxidized thioredoxin <-> NADP+ + Reduced thioredoxin  (cytosol)
   Genes: Bacteroides_thetaiotaomicron_7330__.RAST.CDS.3879
Subsystem: Sulfur metabolism

1. (1S,2R)-1-C-(indol-3-yl)glycerol 3-phosphate
   C-(3-Indolyl)-glycerol 3-phosphate <-> Glyceraldehyde 3-phosphate + Indole  (cytosol)
   Genes: Bacteroides_thetaiotaomicron_7330__.RAST.CDS.2097 and Bacteroides_thetaiotaomicron_7330__.RAST.CDS.2103
2. Tryptophanase (L-tryptophan) irreversible
   H2O + L-tryptophan -> Indole + Ammonium + Pyruvate  (cytosol)
Subsystem: Tryptophan metabolism

1. Xanthine phosphoribosyltransferase, reversible
   Diphosphate + Xanthosine 5-phosphate <-> 5-Phospho-alpha-D-ribose 1-diphosphate + Xanthine + H+  (cytosol)
   Genes: Bacteroides_thetaiotaomicron_7330__.RAST.CDS.3829 or Bacteroides_thetaiotaomicron_7330__.RAST.CDS.3041
2. 5aizc decarboxylase
   5-amino-1-(5-phospho-D-ribosyl)imidazole-4-carboxylate + H+ -> 5-amino-1-(5-phospho-D-ribosyl)imidazole + CO2  (cytosol)
   Genes: (unknown gene and Bacteroides_thetaiotaomicron_7330__.RAST.CDS.4518) or Bacteroides_thetaiotaomicron_7330__.RAST.CDS.4518
Subsystem: Purine catabolism

1. NAPRTase, EC 2.4.2.11
   H+ + Nicotinate + 5-Phospho-alpha-D-ribose 1-diphosphate -> Nicotinate-D-ribonucleotide + Diphosphate  (cytosol)
   Genes: Bacteroides_thetaiotaomicron_7330__.RAST.CDS.1124
Subsystem: Nicotinate and nicotinamide metabolism

1. Acetylornithine deacetylase, reversible
   N(2)-acetyl-L-ornithine + H2O <-> Acetate + L-Ornithine  (cytosol)
   Genes: Bacteroides_thetaiotaomicron_7330__.RAST.CDS.4886
Subsystem: UREA CYCLE

1. 2 aminoethylphosphonate pyruvate transaminase
   Pyruvate + 2-Aminoethylphosphonate -> L-alanine + Phosphonoacetaldehyde + H+  (cytosol)
   Genes: Bacteroides_thetaiotaomicron_7330__.RAST.CDS.1329
Subsystem: Phosphonate and phosphinate metabolism

1. Choline sulfate sulfohydrolase, EC 3.1.6.6
   Choline sulfate + H2O -> Choline + H+ + Sulfate  (cytosol)
   Genes: Bacteroides_thetaiotaomicron_7330__.RAST.CDS.660
Subsystem: Alternate Carbon and Nitrogen source, Amines and Polyamines Metabolism

1. Fatty-Acid- Coenzyme A Ligase (Hexadecenoate)
   ATP-energy + CoA + Hexadecenoate (n-C16:1) <-> AMP + Palmitoleyl-CoA(4-) + Diphosphate  (cytosol)
   Genes: Bacteroides_thetaiotaomicron_7330__.RAST.CDS.902 or Bacteroides_thetaiotaomicron_7330__.RAST.CDS.2349 or Bacteroides_thetaiotaomicron_7330__.RAST.CDS.302 or Bacteroides_thetaiotaomicron_7330__.RAST.CDS.2947 or Bacteroides_thetaiotaomicron_7330__.RAST.CDS.4876
Subsystem: Fatty acid activation

1. Glycine-cleavage complex, EC 1.4.4.2
   Glycine + H+ + Lipoylprotein -> S-Aminomethyldihydrolipoylprotein + CO2  (cytosol)
   Genes: Bacteroides_thetaiotaomicron_7330__.RAST.CDS.2800
Subsystem: Glycine, serine and threonine metabolism

1. Glutathione disulfide reductase
   2 Reduced glutathione + NADP+ <-> Oxidized glutathione + H+ + NADPH  (cytosol)
Subsystem: Glutathione metabolism

1. L-arogenate:2-oxoglutarate aminotransferase
   L-Arogenate + Oxaloacetate <-> L-aspartate + Prephenate  (cytosol)
   Genes: Bacteroides_thetaiotaomicron_7330__.RAST.CDS.534
2. Phenylacetate-CoA ligase
   ATP-energy + CoA + Phenylacetate <-> AMP + Phenylacetyl-CoA(4-) + Diphosphate  (cytosol)
Subsystem: Phenylalanine metabolism

1. 5-Nucleotidase (dTMP), EC 3.1.3.35, 3.1.3.5, 3.1.3.89
   H2O + NMN -> phosphate + N-Ribosylnicotinamide  (cytosol)
   Genes: Bacteroides_thetaiotaomicron_7330__.RAST.CDS.4433 or Bacteroides_thetaiotaomicron_7330__.RAST.CDS.4432 or Bacteroides_thetaiotaomicron_7330__.RAST.CDS.2957
Subsystem: Vitamin B2 metabolism

1. Cytochrome c nitrite reductase
   6 Ferricytochrome c + 2 H2O + Ammonium <-> 6 Ferrocytochrome C + 8 H+ + Nitrite  (cytosol)
   Genes: Bacteroides_thetaiotaomicron_7330__.RAST.CDS.1868
Subsystem: Nitrate Reduction Pathway

1. RE1944, EC 2.7.7.63, 6.3.1.20
   ATP-energy + Lipoate <-> Lipoyl-Adenosine-5-Monophosphate + Diphosphate  (cytosol)
   Genes: Bacteroides_thetaiotaomicron_7330__.RAST.CDS.3159
Subsystem: LIPOATE METABOLISM

1. Rhamnulokinase
   ATP-energy + L-xylulose <-> ADP + H+ + L-Xylulose 1-phosphate  (cytosol)
   Genes: Bacteroides_thetaiotaomicron_7330__.RAST.CDS.4661
Subsystem: Pentose and glucuronate interconversions

1. Teichuronic acid n=45 unlinked GalNAc-GlcA repeated
   45 UDP-N-acetyl-D-galactosamine(2-) + 45 UDP-D-glucuronate <-> 45 H+ + Teichuronic acid (GlcA + GalNac, 45 repeating unit) + 45 UDP + 45 UMP  (cytosol)
   Genes: Bacteroides_thetaiotaomicron_7330__.RAST.CDS.2820 and unknown genes
Subsystem: Cell wall

1. Acetoacetyl Coenzyme A:Acetate Coa-Transferase, EC 6.2.1.16
   Acetoacetate + ATP-energy + CoA -> Acetoacetyl-CoA + AMP + Diphosphate  (cytosol)
   Genes: unknown gene and (Bacteroides_thetaiotaomicron_7330__.RAST.CDS.902 or Bacteroides_thetaiotaomicron_7330__.RAST.CDS.2349 or Bacteroides_thetaiotaomicron_7330__.RAST.CDS.302 or Bacteroides_thetaiotaomicron_7330__.RAST.CDS.2947 or Bacteroides_thetaiotaomicron_7330__.RAST.CDS.4876)
2. Methylmalonyl-CoA mutase
   Succinyl-CoA <-> (R)-methylmalonyl-CoA(5-)  (cytosol)
   Genes: Bacteroides_thetaiotaomicron_7330__.RAST.CDS.973
Subsystem: Propanoate metabolism

1. Acetoin dehydrogenase complex
   (R)-Acetoin + CoA + NAD+ <-> Acetaldehyde + Acetyl-CoA + H+ + NADH  (cytosol)
   Genes: Bacteroides_thetaiotaomicron_7330__.RAST.CDS.3160 and Bacteroides_thetaiotaomicron_7330__.RAST.CDS.3158 and Bacteroides_thetaiotaomicron_7330__.RAST.CDS.3157 and Bacteroides_thetaiotaomicron_7330__.RAST.CDS.3157
2. Butyrate kinase, reversible, EC 2.7.2.7
   ATP-energy + Butyrate <-> ADP + Butanoyl phosphate  (cytosol)
   Genes: Bacteroides_thetaiotaomicron_7330__.RAST.CDS.4553
Subsystem: Butanoate metabolism

1. Isocitrate dehydrogenase NAD, EC 1.1.1.286, 1.1.1.41
   Isocitrate + NAD+ <-> 2-Oxoglutarate + CO2 + NADH  (cytosol)
Subsystem: Citrate cycle (TCA cycle)

1. Phenylacetate-CoA ligase (hydroxyphenylacetate)
   4-hydroxyphenylacetate + ATP-energy + CoA <-> AMP + 4-Hydroxyphenylacetyl-CoA + Diphosphate  (cytosol)
Subsystem: Tyrosine metabolism

1. Biotin-carboxyl-carrier-protein carbon-dioxide ligase ADP-forming, irreversible
   Holocarboxylase (biotin covalent bound to Lys residue of apoC) + ATP-energy + Bicarbonate -> ADP + Carboxybiotin-carboxyl-carrier protein + H+ + phosphate  (cytosol)
   Genes: unknown gene and (Bacteroides_thetaiotaomicron_7330__.RAST.CDS.1122 or Bacteroides_thetaiotaomicron_7330__.RAST.CDS.1833) and (Bacteroides_thetaiotaomicron_7330__.RAST.CDS.1121 or Bacteroides_thetaiotaomicron_7330__.RAST.CDS.1834) and unknown gene
Subsystem: Biotin metabolism

1. 1,4-dihydroxy-2-naphthoyl-CoA synthase
   H+ + O-Succinylbenzoyl-CoA -> 1,4-Dihydroxy-2-naphthoyl-CoA + H2O  (cytosol)
   Genes: Bacteroides_thetaiotaomicron_7330__.RAST.CDS.3379
Subsystem: Vitamins and Cofactor Biosynthesis

1. Mannose transport via ABC transporter, periplasmatic
   ATP-energy [cytosol] + H2O [cytosol] + D-Mannose [periplasm] -> ADP [cytosol] + H+ [cytosol] + D-Mannose [cytosol] + phosphate [cytosol]
Subsystem: Transport, ABC system